ethanol degradation I in an organism or community that the file does not name
Subsystem of GCA_023347275.1 (dienerlab/2026_strain_course), a genome-scale metabolic model of an organism or community that the file does not name. It holds 18 reactions and 1 gene.

- NAD + Ethanol ⇌ H+ + NADH + Acetaldehyde in the cytosol. Ethanol:NAD+ oxidoreductase (EC 1.1.1.1), encoded by CP094468_1_966.
- NAD + Glycerol ⇌ H+ + NADH + D-Glyceraldehyde in the cytosol. Glycerol:NAD+ oxidoreductase (EC 1.1.1.1), encoded by CP094468_1_966.
- NAD + Retinol ⇌ H+ + NADH + Retinal in the cytosol. Retinol:NAD+ oxidoreductase (EC 1.1.1.1), encoded by CP094468_1_966.
- NADH + Mevaldate → NAD + Mevalonic acid in the cytosol. (R)-Mevalonate:NAD+ oxidoreductase (EC 1.1.1.1), encoded by CP094468_1_966.
- H+ + NADH + Propanal ⇌ NAD + Optal in the cytosol. Propane-1,3-diol:NAD+ 1-oxidoreductase (EC 1.1.1.1), encoded by CP094468_1_966.
- NAD + 2-phenylethanol ⇌ H+ + NADH + alpha-Tolualdehyde in the cytosol. Phenylethylalcohol:NAD+ oxidoreductase (EC 1.1.1.1), encoded by CP094468_1_966.
- NAD + Tyrosol ⇌ H+ + NADH + 4-Hydroxyphenylacetaldehyde in the cytosol. 4-Hydroxyphenylethanol:NAD+ oxidoreductase (EC 1.1.1.1), encoded by CP094468_1_966.
- NAD + 5beta-Cholestane-3alpha,7alpha,26-triol ⇌ H+ + NADH + 3alpha,7alpha-Dihydroxy-5beta-cholestan-26-al in the cytosol. rxn03282 (EC 1.1.1.1), encoded by CP094468_1_966.
- NAD + 3,4-Dihydroxyphenylethyleneglycol ⇌ H+ + NADH + 3,4-Dihydroxymandelaldehyde in the cytosol. 3,4-Dihydroxyphenylethyleneglycol:NAD+ oxidoreductase (EC 1.1.1.1), encoded by CP094468_1_966.
- NAD + Isoamyl alcohol ⇌ H+ + NADH + 3-Methylbutanal in the cytosol. 3-Methylbutanol:NAD(P) oxidoreductase (EC 1.1.1.1), encoded by CP094468_1_966.
- NAD + 1-Naphthalenemethanol ⇌ H+ + NADH + 1-Naphthaldehyde in the cytosol. 1-hydroxymethylnaphthalene:NAD+ oxidoreductase (EC 1.1.1.1), encoded by CP094468_1_966.
- NAD + (2-Naphthyl)methanol ⇌ H+ + NADH + 2-Naphthaldehyde in the cytosol. (2-naphthyl)methanol:NAD+ oxidoreductase (EC 1.1.1.1), encoded by CP094468_1_966.
- H+ + NADH + Chloral hydrate → H2O + NAD + Trichloroethanol in the cytosol. Trichloroethanol:NAD+ oxidoreductase (EC 1.1.1.1), encoded by CP094468_1_966.
- H+ + NADH + Aldophosphamide ⇌ NAD + Alcophosphamide in the cytosol. alcophosphamide:NAD+ oxidoreductase (EC 1.1.1.1), encoded by CP094468_1_966.
- NAD + 2-Phenyl-1,3-propanediol monocarbamate ⇌ H+ + NADH + 3-Carbamoyl-2-phenylpropionaldehyde in the cytosol. 2-phenyl-1,3-propanediol monocarbamate:NAD+ oxidoreductase (EC 1.1.1.1), encoded by CP094468_1_966.
- NAD + 4-Hydroxy-5-phenyltetrahydro-1,3-oxazin-2-one ⇌ H+ + NADH + 5-Phenyl-1,3-oxazinane-2,4-dione in the cytosol. 4-hydroxy-5-phenyltetrahydro-1,3-oxazin-2-one:NAD+ oxidoreductase (EC 1.1.1.1), encoded by CP094468_1_966.
- NAD + trans-3-Chloro-2-propene-1-ol ⇌ H+ + NADH + 3-Chloroallyl aldehyde in the cytosol. trans-3-Chloro-2-propene-1-ol:NAD+ oxidoreductase (EC 1.1.1.1), encoded by CP094468_1_966.
- NAD + cis-3-Chloro-2-propene-1-ol ⇌ H+ + NADH + cis-3-Chloroallyl aldehyde in the cytosol. cis-3-Chloro-2-propene-1-ol:NAD+ oxidoreductase (EC 1.1.1.1), encoded by CP094468_1_966.